A KEGG organism pathway
Organism: Staphylococcus aureus subsp. aureus ED133 (Prokaryotes > Bacteria > Bacilli > Staphylococcus)
Genes are placed on KEGG's reference pathway by orthology. The organism may not use every step.

Reactions
- beta-Alanine <=> 3-Oxopropanoate. beta-Alanine + 2-Oxoglutarate <=> 3-Oxopropanoate + L-Glutamate (R00908, EC 2.6.1.19). Catalysed by 4-aminobutyrate aminotransferase: SAOV_2648c.
- beta-Alanine => Pantothenate. ATP + (R)-Pantoate + beta-Alanine <=> AMP + Diphosphate + Pantothenate (R02473, EC 6.3.2.1). Catalysed by pantoate--beta-alanine ligase: SAOV_2642c.
- L-Aspartate => beta-Alanine. L-Aspartate <=> beta-Alanine + CO2 (R00489, EC 4.1.1.11). Catalysed by aspartate 1-decarboxylase: SAOV_2641c.
- 3-Aminopropanal => beta-Alanine. 3-Aminopropanal + NAD+ + H2O <=> beta-Alanine + NADH + H+ (R00904, EC 1.2.1.3). Catalysed by aldehyde dehydrogenase (NAD+): aldA1 (SAOV_0114), SAOV_2163c.
- 4-Aminobutyraldehyde => 4-Aminobutanoate. 4-Aminobutyraldehyde + NAD+ + H2O <=> 4-Aminobutanoate + NADH + H+ (R02549, EC 1.2.1.3). Catalysed by aldehyde dehydrogenase (NAD+): aldA1, SAOV_2163c.

The pathway described above: beta-Alanine metabolism - Staphylococcus aureus subsp. aureus ED133
KEGG pathway sue00410
Class: Metabolism > Metabolism of other amino acids
